Glyoxylate and dicarboxylate metabolism in Thermotoga petrophila (strain RKU-1 / ATCC BAA-488 / DSM 13995)
Subsystem of Path2Models BMID000000142040, a genome-scale metabolic model of Thermotoga petrophila (strain RKU-1 / ATCC BAA-488 / DSM 13995). It holds 16 reactions and 20 genes.
The model assigns no subsystems; reactions are grouped by the KEGG pathway of their KEGG reaction, so a group may be only a fragment of its pathway. Arrows are two-way because the pipeline did not curate directions.

reaction | equation | compartment | EC | gene rule | PMID
MNXR1298_i: acetyl-CoA:oxaloacetate C-acetyltransferase (thioester-hydrolysing) | H2O + acetyl-CoA(4-) + oxaloacetate ⇌ H(+) + CoA + citrate | intracellular | 2.3.3.1, 2.3.3.3, 4.1.3.7 | Tpet_0622 or MetaCyc_GHJI_638_MONOMER | -
MNXR443_i: citrate hydro-lyase (cis-aconitate-forming) | H2O + cis-aconitate(3-) ⇌ citrate | intracellular | 4.2.1.3, 4.2.1.4 | MetaCyc_GHJI_637_MONOMER | -
MNXR32767_i: L-Glutamate:ammonia ligase (ADP-forming) | H(+) + L-glutamine zwitterion + ADP + phosphate ⇌ NH4(+) + ATP + L-glutamate | intracellular | 6.3.1.2 | Tpet_1799 or MetaCyc_GHJI_1850_MONOMER | -
MNXR35431_i: L-glutamate:ferredoxin oxidoreductase (transaminating) | 2 H(+) + 2 reduced ferredoxin + 2-oxoglutarate + L-glutamine zwitterion ⇌ 2 oxidized ferredoxin + 2 L-glutamate | intracellular | 1.4.7.1 | MetaCyc_GHJI_541_MONOMER or MetaCyc_GHJI_1744_MONOMER | -
MNXR2758_i: glycine synthase | glycine + (6S)-5,6,7,8-tetrahydrofolate + NAD(+) ⇌ NADH(2-) + CO(2) + NH4(+) + (6R)-5,10-methylenetetrahydrofolate | intracellular | 1.4.4.2, 1.8.1.4, 2.1.2.10 | Tpet_0712 or Tpet_0713 or MetaCyc_GHJI_729_MONOMER | -
MNXR2619_i: 5,10-Methylenetetrahydrofolate:glycine hydroxymethyltransferase | (6R)-5,10-methylenetetrahydrofolate + H2O + glycine ⇌ L-serine + (6S)-5,6,7,8-tetrahydrofolate | intracellular | 2.1.2.1 | Tpet_0209 or Tpet_0713 or MetaCyc_GHJI_214_MONOMER | -
MNXR5465_i: L-Serine:glyoxylate aminotransferase | L-serine + glyoxylate ⇌ glycine + 3-hydroxypyruvate | intracellular | 2.6.1.45 | Tpet_0209 or MetaCyc_GHJI_1425_MONOMER | -
MNXR2769_i: D-Glycerate:NAD+ 2-oxidoreductase | H(+) + NADH(2-) + 3-hydroxypyruvate ⇌ D-glycerate + NAD(+) | intracellular | 1.1.1.26, 1.1.1.29, 1.1.1.79, 1.1.1.81 | Tpet_1207 | -
MNXR3016_i: D-Glycerate:NADP+ 2-oxidoreductase | H(+) + 3-hydroxypyruvate + NADPH ⇌ D-glycerate + NADP(+) | intracellular | 1.1.1.79, 1.1.1.81, 1.1.1.92 | Tpet_1207 or MetaCyc_GHJI_1247_MONOMER | -
MNXR3464_i: (S)-malate:NAD+ oxidoreductase | H(+) + NADH(2-) + oxaloacetate ⇌ NAD(+) + (S)-malate | intracellular | 1.1.1.299, 1.1.1.37, 1.1.1.38 | MetaCyc_GHJI_1482_MONOMER | -
MNXR9750_i: (S)-Malate:CoA ligase (ADP-forming) | CoA + ATP + (S)-malate ⇌ (S)-malyl-CoA + ADP + phosphate | intracellular | 6.2.1.9 | - | -
MNXR7109_i: (3S)-3-carboxy-3-hydroxypropanoyl-CoA glyoxylate-lyase (acetyl-CoA-forming) | acetyl-CoA(4-) + glyoxylate ⇌ (S)-malyl-CoA | intracellular | 4.1.3.24 | - | -
MNXR2317_i: 10-Formyltetrahydrofolate amidohydrolase | H2O + 10-formyltetrahydrofolate(2-) ⇌ H(+) + formate + (6S)-5,6,7,8-tetrahydrofolate | intracellular | 3.5.1.10 | - | -
MNXR2273_i: Formamide amidohydrolase | formamide + H2O ⇌ NH4(+) + formate | intracellular | 3.5.1.49 | MetaCyc_GHJI_835_MONOMER | -
MNXR1487_i: 4-hydroxy-2-oxoglutarate glyoxylate-lyase (pyruvate-forming) | pyruvate + glyoxylate ⇌ 4-hydroxy-2-oxoglutarate(2-) | intracellular | 4.1.1.3, 4.1.2.14, 4.1.3.16 | Tpet_0858 or MetaCyc_GHJI_888_MONOMER | -
MNXR4981_i: (R,R)-tartrate hydro-lyase (oxaloacetate-forming) | H2O + oxaloacetate ⇌ L-tartrate | intracellular | 4.2.1.32, 4.2.1.81 | MetaCyc_GHJI_252_MONOMER | -